Folate Metabolism in an organism or community that the file does not name
Subsystem of W_La_Ca_iIA409_20Z (mkulyashov/20ZR_CS_GSM_model_mSystems), a genome-scale metabolic model of an organism or community that the file does not name. It holds 6 reactions and 7 genes.
The model file names no subsystems; reactions are grouped by the subsystem or pathway that their identifiers have in BiGG, VMH, KEGG or MetaCyc, so a group may be only a fragment of its pathway.

reaction | equation | compartment | EC | gene rule | PMID
methylenetetrahydrofolate dehydrogenase (nadp) | 5,10-methylenetetrahydrofolate + NADP+ ⇌ 5,10-methenyltetrahydrofolate + NADPH | cytosol | 1.5.1.5 | G_MEALZ_1417 [MEALZ_1417] or G_MEALZ_3221 [MEALZ_3221] | -
methenyltetrahydrofolate cyclohydrolase | H2O + 5,10-methenyltetrahydrofolate ⇌ 10-formyl-tetrahydrofolate + H+ | cytosol | 1.5.1.15, 3.5.4.9 | G_MEALZ_1417 [MEALZ_1417] or G_MEALZ_3491 [MEALZ_3491] | -
formate-tetrahydrofolate ligase | ATP + formate + tetrahydrofolate ⇌ 10-formyl-tetrahydrofolate + ADP + phosphate | cytosol | 6.3.4.3 | G_MEALZ_3224 [MEALZ_3224] | -
glycolaldehyde dehydrogenase | glycolaldehyde + H2O + NAD+ ⇌ glycolate + 2 H+ + NADH | cytosol | 1.2.1.21 | - | -
2-amino-4-hydroxy-6- hydroxymethyldihydropteridine pyrophosphokinase | 6-hydroxymethyl-7,8-dihydropterin + ATP → 6-hydroxymethyl-dihydropterin diphosphate + AMP + H+ | cytosol | - | G_MEALZ_0085 [MEALZ_0085] or G_MEALZ_0668 [MEALZ_0668] | -
methylenetetrahydrofolate reductase (nad(p)h) | H+ + 5,10-methylenetetrahydrofolate + NADH → 5-methyl-tetrahydrofolate + NAD+ | cytosol | 1.5.1.20 | G_MEALZ_0095 [MEALZ_0095] | -

Genes: G_MEALZ_1417, G_MEALZ_3221, G_MEALZ_3491, G_MEALZ_3224, G_MEALZ_0085, G_MEALZ_0668, G_MEALZ_0095